# Microbial metabolism in diverse environments - Zunongwangia profunda (part 1 of 2)
KEGG pathway zpr01120
Organism: Zunongwangia profunda (Prokaryotes > Bacteria > Bacteroidota > Zunongwangia)
Projected from a reference pathway through KEGG orthologs, so not all of it need apply to this organism.
Class: Pathway map

Pentose phosphate pathway (Pentose phosphate cycle) (module M00004, complete in this genome)
1. beta-D-Glucose 6-phosphate <=> D-Glucono-1,5-lactone 6-phosphate. beta-D-Glucose 6-phosphate + NADP+ <=> D-Glucono-1,5-lactone 6-phosphate + NADPH + H+ (R02736, EC 1.1.1.363, 1.1.1.49). Catalysed by glucose-6-phosphate 1-dehydrogenase: ZPR_2642. Alternatively: beta-D-Glucose 6-phosphate + NAD+ <=> D-Glucono-1,5-lactone 6-phosphate + NADH + H+ (R10907, EC 1.1.1.363). Catalysed by glucose-6-phosphate 1-dehydrogenase: ZPR_2642.
2. D-Glucono-1,5-lactone 6-phosphate <=> 6-Phospho-D-gluconate. D-Glucono-1,5-lactone 6-phosphate + H2O <=> 6-Phospho-D-gluconate (R02035, EC 3.1.1.31). Catalysed by 6-phosphogluconolactonase: ZPR_2643; 6-phosphogluconolactonase: ZPR_2011.
3. 6-Phospho-D-gluconate <=> D-Ribulose 5-phosphate. 6-Phospho-D-gluconate + NADP+ <=> D-Ribulose 5-phosphate + CO2 + NADPH + H+ (R01528, EC 1.1.1.44). Catalysed by 6-phosphogluconate dehydrogenase: ZPR_2641. Alternatively: 6-Phospho-D-gluconate + NAD+ <=> D-Ribulose 5-phosphate + CO2 + NADH + H+ (R10221, EC 1.1.1.343). Catalysed by 6-phosphogluconate dehydrogenase: ZPR_2641.
4. D-Ribulose 5-phosphate <=> D-Xylulose 5-phosphate (R01529, EC 5.1.3.1). Catalysed by ribulose-phosphate 3-epimerase: ZPR_0923.
5. From the product of step 3: D-Ribulose 5-phosphate <=> D-Ribose 5-phosphate. D-Ribose 5-phosphate <=> D-Ribulose 5-phosphate (R01056, EC 5.3.1.6). Catalysed by ribose 5-phosphate isomerase B: ZPR_0013, ZPR_2640.
6. D-Ribose 5-phosphate + D-Xylulose 5-phosphate <=> Sedoheptulose 7-phosphate + D-Glyceraldehyde 3-phosphate. Sedoheptulose 7-phosphate + D-Glyceraldehyde 3-phosphate <=> D-Ribose 5-phosphate + D-Xylulose 5-phosphate (R01641, EC 2.2.1.1). Catalysed by transketolase: ZPR_0892, ZPR_0893.
7. Sedoheptulose 7-phosphate + D-Glyceraldehyde 3-phosphate <=> D-Erythrose 4-phosphate + D-Fructose 6-phosphate (R08575, EC 2.2.1.2). Catalysed by transaldolase: ZPR_1227.
8. D-Erythrose 4-phosphate + D-Xylulose 5-phosphate <=> D-Fructose 6-phosphate + D-Glyceraldehyde 3-phosphate. D-Fructose 6-phosphate + D-Glyceraldehyde 3-phosphate <=> D-Erythrose 4-phosphate + D-Xylulose 5-phosphate (R01067, EC 2.2.1.1). Catalysed by transketolase: ZPR_0892, ZPR_0893.
9. D-Fructose 6-phosphate <=> alpha-D-Glucose 6-phosphate. alpha-D-Glucose 6-phosphate <=> D-Fructose 6-phosphate (R13199, EC 5.3.1.9). Catalysed by glucose-6-phosphate isomerase: ZPR_0194.
10. alpha-D-Glucose 6-phosphate <=> beta-D-Glucose 6-phosphate (R02739, EC 5.3.1.9). Catalysed by glucose-6-phosphate isomerase: ZPR_0194.

Galacturonate degradation, bacteria, galacturonate => pyruvate + glyceraldehyde-3P (module M00631, complete in this genome)
1. D-Galacturonate <=> D-Tagaturonate (R01983, EC 5.3.1.12). Catalysed by glucuronate isomerase: ZPR_2960, ZPR_3035.
2. D-Tagaturonate <=> D-Altronate. D-Altronate + NAD+ <=> D-Tagaturonate + NADH + H+ (R02555, EC 1.1.1.58). Catalysed by tagaturonate reductase: ZPR_2953.
3. D-Altronate <=> 2-Dehydro-3-deoxy-D-gluconate. D-Altronate <=> 2-Dehydro-3-deoxy-D-gluconate + H2O (R01540, EC 4.2.1.7). Catalysed by altronate hydrolase: ZPR_2952.
4. 2-Dehydro-3-deoxy-D-gluconate <=> 2-Dehydro-3-deoxy-6-phospho-D-gluconate. ATP + 2-Dehydro-3-deoxy-D-gluconate <=> ADP + 2-Dehydro-3-deoxy-6-phospho-D-gluconate (R01541, EC 2.7.1.45). Catalysed by 2-dehydro-3-deoxygluconokinase: ZPR_2959.
5. 2-Dehydro-3-deoxy-6-phospho-D-gluconate <=> Pyruvate + D-Glyceraldehyde 3-phosphate. 2-Dehydro-3-deoxy-6-phospho-D-gluconate <=> D-Glyceraldehyde 3-phosphate + Pyruvate (R05605, EC 4.1.2.14). Catalysed by 2-dehydro-3-deoxyphosphogluconate aldolase / (4S)-4-hydroxy-2-oxoglutarate aldolase: ZPR_2957.

Formaldehyde assimilation, ribulose monophosphate pathway (module M00345, complete in this genome)
1. D-Ribulose 5-phosphate + Formaldehyde <=> D-arabino-Hex-3-ulose 6-phosphate (R05338, EC 4.1.2.43). Catalysed by 3-hexulose-6-phosphate synthase: ZPR_1061.
2. D-arabino-Hex-3-ulose 6-phosphate <=> D-Fructose 6-phosphate (R05339, EC 5.3.1.27). Catalysed by 6-phospho-3-hexuloisomerase: ZPR_1062.
3. D-Fructose 6-phosphate <=> D-Fructose 1,6-bisphosphate. ATP + D-Fructose 6-phosphate <=> ADP + D-Fructose 1,6-bisphosphate (R00756, EC 2.7.1.11). Catalysed by 6-phosphofructokinase 1: ZPR_2751, ZPR_2814, ZPR_3404.
4. D-Fructose 1,6-bisphosphate <=> D-Glyceraldehyde 3-phosphate. D-Fructose 1,6-bisphosphate <=> Glycerone phosphate + D-Glyceraldehyde 3-phosphate (R01068, EC 4.1.2.13). Catalysed by fructose-bisphosphate aldolase, class II: ZPR_0932; fructose-bisphosphate aldolase, class I: ZPR_3401.

Assimilatory sulfate reduction, sulfate => H2S (module M00176, complete in this genome)
1. Sulfate <=> Adenylyl sulfate. ATP + Sulfate <=> Diphosphate + Adenylyl sulfate (R00529, EC 2.7.7.4). Catalysed by sulfate adenylyltransferase subunit 1: ZPR_0541; sulfate adenylyltransferase subunit 2: ZPR_0540.
2. Adenylyl sulfate <=> 3'-Phosphoadenylyl sulfate. ATP + Adenylyl sulfate <=> ADP + 3'-Phosphoadenylyl sulfate (R00509, EC 2.7.1.25). Catalysed by adenylylsulfate kinase: ZPR_0539.
3. 3'-Phosphoadenylyl sulfate <=> Sulfite. Thioredoxin + 3'-Phosphoadenylyl sulfate <=> Thioredoxin disulfide + Sulfite + Adenosine 3',5'-bisphosphate (R02021, EC 1.8.4.8). Catalysed by phosphoadenosine phosphosulfate reductase: ZPR_3632.
4. Sulfite <=> Hydrogen sulfide. Hydrogen sulfide + 6 Oxidized ferredoxin + 3 H2O <=> Sulfite + 6 Reduced ferredoxin + 6 H+ (R00859, EC 1.8.7.1). Catalysed by sulfite reductase (ferredoxin): ZPR_3631.

Phosphate acetyltransferase-acetate kinase pathway, acetyl-CoA => acetate (module M00579, complete in this genome)
1. Acetyl-CoA <=> Acetyl phosphate. Acetyl-CoA + Orthophosphate <=> CoA + Acetyl phosphate (R00230, EC 2.3.1.8). Catalysed by phosphate acetyltransferase: ZPR_2538.
2. Acetyl phosphate <=> Acetate. ATP + Acetate <=> ADP + Acetyl phosphate (R00315, EC 2.7.2.1). Catalysed by acetate kinase: ZPR_2537.

CAM (Crassulacean acid metabolism), dark (module M00168, complete in this genome)
1. Phosphoenolpyruvate + CO2 <=> Oxaloacetate. Orthophosphate + Oxaloacetate <=> H2O + Phosphoenolpyruvate + CO2 (R00345, EC 4.1.1.31). Catalysed by phosphoenolpyruvate carboxylase: ZPR_2718.
2. Oxaloacetate <=> (S)-Malate. (S)-Malate + NAD+ <=> Oxaloacetate + NADH + H+ (R00342, EC 1.1.1.37). Catalysed by malate dehydrogenase: ZPR_3792.

Reductive pentose phosphate cycle (Calvin cycle) (module M00165, partly present)
1. CO2 + D-Ribulose 1,5-bisphosphate <=> 3-Phospho-D-glycerate. Reaction R00024. No gene is listed for this step.
2. 3-Phospho-D-glycerate <=> 3-Phospho-D-glyceroyl phosphate. ATP + 3-Phospho-D-glycerate <=> ADP + 3-Phospho-D-glyceroyl phosphate (R01512, EC 2.7.2.3). Catalysed by phosphoglycerate kinase: ZPR_0036.
3. 3-Phospho-D-glyceroyl phosphate <=> D-Glyceraldehyde 3-phosphate. D-Glyceraldehyde 3-phosphate + Orthophosphate + NAD+ <=> 3-Phospho-D-glyceroyl phosphate + NADH + H+ (R01061, EC 1.2.1.12, 1.2.1.59). Catalysed by glyceraldehyde 3-phosphate dehydrogenase (phosphorylating): ZPR_2813, ZPR_3598, ZPR_3750; glyceraldehyde-3-phosphate dehydrogenase (NAD(P)+) (phosphorylating): ZPR_3400. Alternatively: D-Glyceraldehyde 3-phosphate + Orthophosphate + NADP+ <=> 3-Phospho-D-glyceroyl phosphate + NADPH + H+ (R01063, EC 1.2.1.59). Catalysed by glyceraldehyde-3-phosphate dehydrogenase (NAD(P)+) (phosphorylating): ZPR_3400.
4. D-Glyceraldehyde 3-phosphate <=> Glycerone phosphate (R01015, EC 5.3.1.1). Catalysed by triosephosphate isomerase (TIM): ZPR_0982.
5. D-Glyceraldehyde 3-phosphate + Glycerone phosphate <=> D-Fructose 1,6-bisphosphate. Reaction R01068 (ZPR_0932, ZPR_3401), as in step 4 of module M00345.
6. D-Fructose 1,6-bisphosphate <=> D-Fructose 6-phosphate. D-Fructose 1,6-bisphosphate + H2O <=> D-Fructose 6-phosphate + Orthophosphate (R00762, EC 3.1.3.11). Catalysed by fructose-1,6-bisphosphatase I: ZPR_0468.
7. D-Fructose 6-phosphate + D-Glyceraldehyde 3-phosphate <=> D-Erythrose 4-phosphate + D-Xylulose 5-phosphate. Reaction R01067 (ZPR_0892, ZPR_0893), as in step 8 of module M00004.
8. D-Erythrose 4-phosphate + Glycerone phosphate <=> Sedoheptulose 1,7-bisphosphate. Sedoheptulose 1,7-bisphosphate <=> Glycerone phosphate + D-Erythrose 4-phosphate (R01829, EC 4.1.2.13). Catalysed by fructose-bisphosphate aldolase, class II: ZPR_0932; fructose-bisphosphate aldolase, class I: ZPR_3401.
9. From the product of step 7: D-Erythrose 4-phosphate + D-Fructose 6-phosphate <=> Sedoheptulose 7-phosphate + D-Glyceraldehyde 3-phosphate. Reaction R08575 (ZPR_1227), as in step 7 of module M00004.
10. From the product of step 8: Sedoheptulose 1,7-bisphosphate <=> Sedoheptulose 7-phosphate. Reaction R01845. No gene is listed for this step.
11. Sedoheptulose 7-phosphate + D-Glyceraldehyde 3-phosphate <=> D-Ribose 5-phosphate + D-Xylulose 5-phosphate. Reaction R01641 (ZPR_0892, ZPR_0893), as in step 6 of module M00004.
12. D-Ribose 5-phosphate <=> D-Ribulose 5-phosphate. Reaction R01056 (ZPR_0013, ZPR_2640), as in step 5 of module M00004.
13. From the product of step 11: D-Xylulose 5-phosphate <=> D-Ribulose 5-phosphate. Reaction R01529 (ZPR_0923), as in step 4 of module M00004.
14. D-Ribulose 5-phosphate <=> D-Ribulose 1,5-bisphosphate. Reaction R01523. No gene is listed for this step.

Reductive citrate cycle (Arnon-Buchanan cycle) (module M00173, partly present)
1. Acetyl-CoA <=> Pyruvate. Reaction R01196 or R10866. No gene is listed for this step.
2. Pyruvate <=> Phosphoenolpyruvate. Reaction R00199 or R00206. No gene is listed for this step.
3. Phosphoenolpyruvate <=> Oxaloacetate. Reaction R00345 (ZPR_2718), as in step 1 of module M00168.
4. Oxaloacetate <=> (S)-Malate. Reaction R00342 (ZPR_3792), as in step 2 of module M00168.
5. (S)-Malate <=> Fumarate. (S)-Malate <=> Fumarate + H2O (R01082, EC 4.2.1.2). Catalysed by fumarate hydratase, class II: ZPR_2328.
6. Fumarate <=> Succinate. Quinone + Succinate <=> Hydroquinone + Fumarate (R02164, EC 1.3.5.1). Catalysed by succinate dehydrogenase flavoprotein subunit: ZPR_0231, ZPR_1359; succinate dehydrogenase iron-sulfur subunit: ZPR_0232, ZPR_1360; succinate dehydrogenase cytochrome b subunit: ZPR_0230, ZPR_1358.
7. Succinate <=> Succinyl-CoA. ATP + Succinate + CoA <=> ADP + Orthophosphate + Succinyl-CoA (R00405, EC 6.2.1.5). Catalysed by succinyl-CoA synthetase alpha subunit: ZPR_2376; succinyl-CoA synthetase beta subunit: ZPR_1645.
8. Succinyl-CoA <=> 2-Oxoglutarate. Reaction R01197. No gene is listed for this step.
9. 2-Oxoglutarate <=> Isocitrate. Isocitrate + NADP+ <=> 2-Oxoglutarate + CO2 + NADPH + H+ (R00267, EC 1.1.1.42). Catalysed by isocitrate dehydrogenase: ZPR_3604.
10. Isocitrate <=> cis-Aconitate. Isocitrate <=> cis-Aconitate + H2O (R01900, EC 4.2.1.3). Catalysed by aconitate hydratase: ZPR_0870, ZPR_2691.
11. cis-Aconitate <=> Citrate. Citrate <=> cis-Aconitate + H2O (R01325, EC 4.2.1.3). Catalysed by aconitate hydratase: ZPR_0870, ZPR_2691.
12. Citrate <=> (3S)-Citryl-CoA. Reaction R01322. No gene is listed for this step.
13. (3S)-Citryl-CoA <=> Oxaloacetate + Acetyl-CoA. Reaction R00354. No gene is listed for this step.

Methylcitrate cycle (module M00982, partly present)
1. Oxaloacetate + Propanoyl-CoA <=> 2-Methylcitrate. Reaction R00931. No gene is listed for this step.
2. 2-Methylcitrate <=> 2-Methyl-trans-aconitate. Reaction R11263. No gene is listed for this step.
3. 2-Methyl-trans-aconitate <=> (Z)-But-2-ene-1,2,3-tricarboxylate. Reaction R11264. No gene is listed for this step.
4. (Z)-But-2-ene-1,2,3-tricarboxylate <=> (2S,3R)-3-Hydroxybutane-1,2,3-tricarboxylate. (2S,3R)-3-Hydroxybutane-1,2,3-tricarboxylate <=> (Z)-But-2-ene-1,2,3-tricarboxylate + H2O (R04425, EC 4.2.1.99). Catalysed by aconitate hydratase A / 2-methylisocitrate dehydratase: ZPR_0870.
5. (2S,3R)-3-Hydroxybutane-1,2,3-tricarboxylate <=> Succinate. Reaction R00409. No gene is listed for this step.
6. Succinate <=> Fumarate. Reaction R02164 (ZPR_0231, ZPR_1359, ZPR_0232, ZPR_1360, ZPR_0230, ZPR_1358), as in step 6 of module M00173.
7. Fumarate <=> (S)-Malate. Reaction R01082 (ZPR_2328), as in step 5 of module M00173.
8. (S)-Malate <=> Oxaloacetate. Reaction R00342 (ZPR_3792), as in step 2 of module M00168. Alternatively: (S)-Malate + Quinone <=> Oxaloacetate + Hydroquinone (R00361, EC 1.1.5.4). Catalysed by malate dehydrogenase (quinone): ZPR_1178.

Further reactions
* Acetyl-CoA <=> Malonyl-CoA. ATP + Acetyl-CoA + HCO3- <=> ADP + Orthophosphate + Malonyl-CoA (R00742, EC 6.4.1.2). Catalysed by acetyl-CoA carboxylase, biotin carboxylase subunit: ZPR_4620; acetyl-CoA carboxylase carboxyl transferase subunit alpha: ZPR_0896; acetyl-CoA carboxylase carboxyl transferase subunit beta: ZPR_0931; acetyl-CoA carboxylase biotin carboxyl carrier protein: ZPR_4621.
* Propanoyl-CoA <=> (S)-Methylmalonyl-CoA. ATP + Propanoyl-CoA + HCO3- <=> ADP + Orthophosphate + (S)-Methylmalonyl-CoA (R01859, EC 6.4.1.3). Catalysed by propionyl-CoA carboxylase beta subunit: ZPR_1999.
* (S)-Methylmalonyl-CoA <=> (R)-Methylmalonyl-CoA. (R)-Methylmalonyl-CoA <=> (S)-Methylmalonyl-CoA (R02765, EC 5.1.99.1). Catalysed by methylmalonyl-CoA/ethylmalonyl-CoA epimerase: ZPR_4689.
* (R)-Methylmalonyl-CoA <=> Succinyl-CoA (R00833, EC 5.4.99.2). Catalysed by methylmalonyl-CoA mutase: ZPR_1469, ZPR_1470.
* (S)-3-Hydroxybutanoyl-CoA <=> Acetoacetyl-CoA. (S)-3-Hydroxybutanoyl-CoA + NAD+ <=> Acetoacetyl-CoA + NADH + H+ (R01975, EC 1.1.1.35). Catalysed by 3-hydroxyacyl-CoA dehydrogenase: ZPR_2469.
* Acetoacetyl-CoA <=> Acetyl-CoA. 2 Acetyl-CoA <=> CoA + Acetoacetyl-CoA (R00238, EC 2.3.1.16, 2.3.1.9). Catalysed by acetyl-CoA C-acetyltransferase: ZPR_2596; acetyl-CoA acyltransferase: ZPR_2468.
* (2S)-Ethylmalonyl-CoA <=> (2R)-Ethylmalonyl-CoA (R09979, EC 5.1.99.1). Catalysed by methylmalonyl-CoA/ethylmalonyl-CoA epimerase: ZPR_4689.
* Oxaloacetate + Acetyl-CoA <=> Citrate. Citrate + CoA <=> Acetyl-CoA + H2O + Oxaloacetate (R00351, EC 2.3.3.1). Catalysed by citrate synthase: ZPR_3845.
* Isocitrate <=> Oxalosuccinate. Isocitrate + NADP+ <=> Oxalosuccinate + NADPH + H+ (R01899, EC 1.1.1.42). Catalysed by isocitrate dehydrogenase: ZPR_3604.
* Oxalosuccinate <=> 2-Oxoglutarate. Oxalosuccinate <=> 2-Oxoglutarate + CO2 (R00268, EC 1.1.1.42). Catalysed by isocitrate dehydrogenase: ZPR_3604.
* 2-Oxoglutarate <=> L-Glutamate. L-Glutamate + NADP+ + H2O <=> 2-Oxoglutarate + Ammonia + NADPH + H+ (R00248, EC 1.4.1.13, 1.4.1.3, 1.4.1.4). Catalysed by glutamate dehydrogenase (NAD(P)+): ZPR_2208; glutamate dehydrogenase (NADP+): ZPR_0160; glutamate synthase (NADPH) large chain: ZPR_3938; glutamate synthase (NADPH) small chain: ZPR_3939.
* 5-Oxopentanoate <=> Glutarate. 5-Oxopentanoate + NAD+ + H2O <=> Glutarate + NADH + H+ (R02401, EC 1.2.1.20). Catalysed by succinate-semialdehyde dehydrogenase / glutarate-semialdehyde dehydrogenase: ZPR_2602, ZPR_3088.
* Glutaryl-CoA <=> Crotonoyl-CoA. Glutaryl-CoA + Electron-transferring flavoprotein <=> Crotonoyl-CoA + Reduced electron-transferring flavoprotein + CO2 (R02488, EC 1.3.8.6). Catalysed by glutaryl-CoA dehydrogenase: ZPR_0511, ZPR_3639.
* L-2-Aminoadipate 6-semialdehyde <=> L-2-Aminoadipate (R13037). Catalysed by L-aminoadipate-semialdehyde dehydrogenase: ZPR_0298.
* Glycine <=> L-Serine. 5,10-Methylenetetrahydrofolate + Glycine + H2O <=> Tetrahydrofolate + L-Serine (R00945, EC 2.1.2.1). Catalysed by glycine hydroxymethyltransferase: ZPR_1219.
* Hydroxypyruvate <=> D-Glycerate. D-Glycerate + NAD+ <=> Hydroxypyruvate + NADH + H+ (R01388, EC 1.1.1.81). Catalysed by glyoxylate/hydroxypyruvate reductase: ZPR_3640.
* 2-Phospho-D-glycerate <=> Phosphoenolpyruvate. 2-Phospho-D-glycerate <=> Phosphoenolpyruvate + H2O (R00658, EC 4.2.1.11). Catalysed by enolase 1/2/3: ZPR_3847.
* trans-Cinnamate <=> cis-3-(3-Carboxyethenyl)-3,5-cyclohexadiene-1,2-diol. trans-Cinnamate + Oxygen + NADH + H+ <=> cis-3-(3-Carboxyethenyl)-3,5-cyclohexadiene-1,2-diol + NAD+ (R06783, EC 1.14.12.19). Catalysed by 3-phenylpropionate/trans-cinnamate dioxygenase ferredoxin reductase component: ZPR_4195.
* 2-Hydroxy-6-ketononatrienedioate <=> 2-Hydroxy-2,4-pentadienoate. 2-Hydroxy-6-ketononatrienedioate + H2O <=> 2-Hydroxy-2,4-pentadienoate + Fumarate (R06789, EC 3.7.1.14). Catalysed by 2-hydroxy-6-oxonona-2,4-dienedioate hydrolase: ZPR_3817.
* Phenylacetic acid <=> Phenylacetyl-CoA. ATP + Phenylacetic acid + CoA <=> AMP + Diphosphate + Phenylacetyl-CoA (R02539, EC 6.2.1.30). Catalysed by phenylacetate-CoA ligase: ZPR_2760.
* Phenylacetyl-CoA <=> 2-(1,2-Epoxy-1,2-dihydrophenyl)acetyl-CoA. Phenylacetyl-CoA + Oxygen + NADPH + H+ <=> 2-(1,2-Epoxy-1,2-dihydrophenyl)acetyl-CoA + H2O + NADP+ (R09838, EC 1.14.13.149). Catalysed by ring-1,2-phenylacetyl-CoA epoxidase subunit PaaE: ZPR_0051.
* (3S)-3-Hydroxyadipyl-CoA <=> 3-Oxoadipyl-CoA. (3S)-3-Hydroxyadipyl-CoA + NAD+ <=> 3-Oxoadipyl-CoA + NADH + H+ (R06941, EC 1.1.1.157). Catalysed by 3-hydroxybutyryl-CoA dehydrogenase: ZPR_3230.
* 3-Oxoadipyl-CoA <=> Succinyl-CoA. Succinyl-CoA + Acetyl-CoA <=> CoA + 3-Oxoadipyl-CoA (R00829, EC 2.3.1.16). Catalysed by acetyl-CoA acyltransferase: ZPR_2468.
* Coenzyme M 7-mercaptoheptanoylthreonine-phosphate heterodisulfide <=> Coenzyme B + Coenzyme M. Coenzyme M 7-mercaptoheptanoylthreonine-phosphate heterodisulfide + Dihydromethanophenazine <=> Coenzyme B + Coenzyme M + Methanophenazine (R04540, EC 1.8.98.1). Catalysed by heterodisulfide reductase subunit D: ZPR_2739.
* Acetate <=> Acetyl-CoA. ATP + Acetate + CoA <=> AMP + Diphosphate + Acetyl-CoA (R00235, EC 6.2.1.1). Catalysed by acetyl-CoA synthetase: ZPR_1838.
* 10-Formyltetrahydrofolate <=> 5,10-Methenyltetrahydrofolate. 5,10-Methenyltetrahydrofolate + H2O <=> 10-Formyltetrahydrofolate + H+ (R01655, EC 3.5.4.9). Catalysed by methylenetetrahydrofolate dehydrogenase (NADP+) / methenyltetrahydrofolate cyclohydrolase: ZPR_3835.
* 5,10-Methenyltetrahydrofolate <=> 5,10-Methylenetetrahydrofolate. 5,10-Methylenetetrahydrofolate + NADP+ <=> 5,10-Methenyltetrahydrofolate + NADPH (R01220, EC 1.5.1.5). Catalysed by methylenetetrahydrofolate dehydrogenase (NADP+) / methenyltetrahydrofolate cyclohydrolase: ZPR_3835.
* 5,10-Methylenetetrahydrofolate <=> 5-Methyltetrahydrofolate. 5-Methyltetrahydrofolate + NAD+ <=> 5,10-Methylenetetrahydrofolate + NADH + H+ (R07168, EC 1.5.1.54). Catalysed by methylenetetrahydrofolate reductase (NADH): ZPR_3624.
* Nicotinate <=> 6-Hydroxynicotinate. Nicotinate + H2O + 2 Ferricytochrome <=> 6-Hydroxynicotinate + 2 Ferrocytochrome + 2 H+ (R09473, EC 1.17.2.1). Catalysed by nicotinate dehydrogenase subunit A: ZPR_2975; nicotinate dehydrogenase subunit B: ZPR_2974.
* (2R)-3-Sulfolactate <=> 3-Sulfopyruvate. (2R)-3-Sulfolactate + NAD+ <=> 3-Sulfopyruvate + NADH + H+ (R07136, EC 1.1.1.37). Catalysed by malate dehydrogenase: ZPR_3792.
* L-Aspartate <=> 4-Phospho-L-aspartate. ATP + L-Aspartate <=> ADP + 4-Phospho-L-aspartate (R00480, EC 2.7.2.4). Catalysed by aspartate kinase: ZPR_0465, ZPR_2577; bifunctional aspartokinase / homoserine dehydrogenase 1: ZPR_2267, ZPR_3623.
* 4-Phospho-L-aspartate <=> L-Aspartate 4-semialdehyde. L-Aspartate 4-semialdehyde + Orthophosphate + NADP+ <=> 4-Phospho-L-aspartate + NADPH + H+ (R02291, EC 1.2.1.11). Catalysed by aspartate-semialdehyde dehydrogenase: ZPR_4613.
* L-Ribulose 5-phosphate <=> D-Xylulose 5-phosphate (R05850, EC 5.1.3.4). Catalysed by L-ribulose-5-phosphate 4-epimerase: ZPR_2147.
* Oxaloacetate <=> Phosphoenolpyruvate. ATP + Oxaloacetate <=> ADP + Phosphoenolpyruvate + CO2 (R00341, EC 4.1.1.49). Catalysed by phosphoenolpyruvate carboxykinase (ATP): ZPR_0362, ZPR_0487, ZPR_1356.
* (S)-Malate <=> Pyruvate + CO2. (S)-Malate + NADP+ <=> Pyruvate + CO2 + NADPH + H+ (R00216, EC 1.1.1.40). Catalysed by malate dehydrogenase (oxaloacetate-decarboxylating)(NADP+): ZPR_0588.
* 2-Oxo-2,3-dihydrofuran-5-acetate <=> 3-Oxoadipate. 2-Oxo-2,3-dihydrofuran-5-acetate + H2O <=> 3-Oxoadipate (R02991, EC 3.1.1.24). Catalysed by 3-oxoadipate enol-lactonase: ZPR_1295.
* Thiosulfate <=> Tetrathionate. 2 Thiosulfate + Decylubiquinone <=> Tetrathionate + Decylubiquinol (R07177, EC 1.8.5.2). Catalysed by thiosulfate dehydrogenase (quinone) large subunit: ZPR_4252, ZPR_4600.
* Thiosulfate <=> Sulfate. Thiosulfate + 5 H2O + 8 Ferricytochrome c <=> 2 Sulfate + 8 Ferrocytochrome c + 10 H+ (R10151). Catalysed by S-sulfosulfanyl-L-cysteine sulfohydrolase: ZPR_1814, ZPR_1818.
* Acetaldehyde <=> Acetate. Acetaldehyde + NADP+ + H2O <=> Acetate + NADPH + H+ (R00711, EC 1.2.1.-). Catalysed by aldehyde dehydrogenase: ZPR_3649.
* Glycolate <=> Glyoxylate. Glycolate + NADP+ <=> Glyoxylate + NADPH + H+ (R00465, EC 1.1.1.79). Catalysed by glyoxylate/hydroxypyruvate reductase: ZPR_3640.
* Succinate + 2-Hydroxy-2,4-pentadienoate <=> 2-Hydroxy-6-oxonona-2,4-diene-1,9-dioate. 2-Hydroxy-2,4-pentadienoate + Succinate <=> 2-Hydroxy-6-oxonona-2,4-diene-1,9-dioate + H2O (R02603, EC 3.7.1.14). Catalysed by 2-hydroxy-6-oxonona-2,4-dienedioate hydrolase: ZPR_3817.
* Fumarate + Acetoacetate <=> 4-Fumarylacetoacetate. Acetoacetate + Fumarate <=> 4-Fumarylacetoacetate + H2O (R01364, EC 3.7.1.2). Catalysed by fumarylacetoacetase: ZPR_1218.
* Pyruvate <=> Phosphoenolpyruvate. ATP + Pyruvate <=> ADP + Phosphoenolpyruvate (R00200, EC 2.7.1.40). Catalysed by pyruvate kinase: ZPR_0282.
